Citrate cycle (TCA cycle) - Proteus mirabilis HI4320
KEGG pathway pmr00020
Organism: Proteus mirabilis HI4320 (Prokaryotes > Bacteria > Enterobacteria > Proteus)
The steps and any description are KEGG's general ones. This genome's genes are matched to them by orthology.
Class: Metabolism > Carbohydrate metabolism

The citrate cycle (TCA cycle, Krebs cycle) is an important aerobic pathway for the final steps of the oxidation of carbohydrates and fatty acids. The cycle starts with acetyl-CoA, the activated form of acetate, derived from glycolysis and pyruvate oxidation for carbohydrates and from beta oxidation of fatty acids. The two-carbon acetyl group in acetyl-CoA is transferred to the four-carbon compound of oxaloacetate to form the six-carbon compound of citrate. In a series of reactions two carbons in citrate are oxidized to CO2 and the reaction pathway supplies NADH for use in the oxidative phosphorylation and other metabolic processes. The pathway also supplies important precursor metabolites including 2-oxoglutarate. At the end of the cycle the remaining four-carbon part is transformed back to oxaloacetate. According to the genome sequence data, many organisms seem to lack genes for the full cycle, but contain genes for specific segments.

Citrate cycle (TCA cycle, Krebs cycle) (module M00009, complete in this genome):
(1) Acetyl-CoA + Oxaloacetate <=> Citrate. Citrate + CoA <=> Acetyl-CoA + H2O + Oxaloacetate (R00351, EC 2.3.3.1). Catalysed by citrate synthase: gltA (PMI0564).
(2) Citrate <=> Isocitrate. Citrate <=> cis-Aconitate + H2O (R01325, EC 4.2.1.3). Catalysed by aconitate hydratase: acnA (PMI1320); aconitate hydratase 2 / 2-methylisocitrate dehydratase: acnB (PMI2040). Then: Isocitrate <=> cis-Aconitate + H2O (R01900, EC 4.2.1.3). Catalysed by aconitate hydratase: acnA; aconitate hydratase 2 / 2-methylisocitrate dehydratase: acnB. Alternatively: Citrate <=> Isocitrate (R01324, EC 4.2.1.3). Catalysed by aconitate hydratase: acnA; aconitate hydratase 2 / 2-methylisocitrate dehydratase: acnB.
(3) Isocitrate => 2-Oxoglutarate. Isocitrate + NADP+ <=> Oxalosuccinate + NADPH + H+ (R01899, EC 1.1.1.42). Catalysed by isocitrate dehydrogenase: icd (PMI0891). Then: Oxalosuccinate <=> 2-Oxoglutarate + CO2 (R00268, EC 1.1.1.42). Catalysed by isocitrate dehydrogenase: icd. Alternatively: Isocitrate + NADP+ <=> 2-Oxoglutarate + CO2 + NADPH + H+ (R00267, EC 1.1.1.42). Catalysed by isocitrate dehydrogenase: icd.
(4) 2-Oxoglutarate + Enzyme N6-(lipoyl)lysine => [Dihydrolipoyllysine-residue succinyltransferase] S-succinyldihydrolipoyllysine. 2-Oxoglutarate + Thiamin diphosphate <=> 3-Carboxy-1-hydroxypropyl-ThPP + CO2 (R00621, EC 1.2.4.2). Catalysed by 2-oxoglutarate dehydrogenase E1 component: sucA (PMI0569). Then: 3-Carboxy-1-hydroxypropyl-ThPP + Enzyme N6-(lipoyl)lysine <=> [Dihydrolipoyllysine-residue succinyltransferase] S-succinyldihydrolipoyllysine + Thiamin diphosphate (R03316, EC 1.2.4.2). Catalysed by 2-oxoglutarate dehydrogenase E1 component: sucA. Alternatively: 2-Oxoglutarate + Enzyme N6-(lipoyl)lysine <=> [Dihydrolipoyllysine-residue succinyltransferase] S-succinyldihydrolipoyllysine + CO2 (R01700, EC 1.2.4.2). Catalysed by 2-oxoglutarate dehydrogenase E1 component: sucA.
(5) [Dihydrolipoyllysine-residue succinyltransferase] S-succinyldihydrolipoyllysine <=> Succinyl-CoA + Enzyme N6-(dihydrolipoyl)lysine. Succinyl-CoA + Enzyme N6-(dihydrolipoyl)lysine <=> CoA + [Dihydrolipoyllysine-residue succinyltransferase] S-succinyldihydrolipoyllysine (R02570, EC 2.3.1.61). Catalysed by 2-oxoglutarate dehydrogenase E2 component (dihydrolipoamide succinyltransferase): sucB (PMI0570).
(6) Enzyme N6-(dihydrolipoyl)lysine <=> Enzyme N6-(lipoyl)lysine. Enzyme N6-(dihydrolipoyl)lysine + NAD+ <=> Enzyme N6-(lipoyl)lysine + NADH + H+ (R07618, EC 1.8.1.4). Catalysed by dihydrolipoyl dehydrogenase: lpdA (PMI2044).
(7) Succinyl-CoA <=> Succinate. ATP + Succinate + CoA <=> ADP + Orthophosphate + Succinyl-CoA (R00405, EC 6.2.1.5). Catalysed by succinyl-CoA synthetase alpha subunit: sucD (PMI0572); succinyl-CoA synthetase beta subunit: sucC (PMI0571).
(8) Succinate <=> Fumarate. Quinone + Succinate <=> Hydroquinone + Fumarate (R02164, EC 1.3.5.1). Catalysed by succinate dehydrogenase flavoprotein subunit: sdhA (PMI0567); succinate dehydrogenase iron-sulfur subunit: sdhB (PMI0568); succinate dehydrogenase cytochrome b subunit: sdhC (PMI0565); succinate dehydrogenase membrane anchor subunit: sdhD (PMI0566); succinate dehydrogenase flavoprotein subunit: frdA (PMI3588); succinate dehydrogenase iron-sulfur subunit: frdB (PMI3587); succinate dehydrogenase subunit C: frdC (PMI3586); succinate dehydrogenase subunit D: frdD (PMI3585).
(9) Fumarate <=> (S)-Malate. (S)-Malate <=> Fumarate + H2O (R01082, EC 4.2.1.2). Catalysed by fumarate hydratase, class II: fumC (PMI1296).
(10) (S)-Malate => Oxaloacetate. (S)-Malate + NAD+ <=> Oxaloacetate + NADH + H+ (R00342, EC 1.1.1.37). Catalysed by malate dehydrogenase: mdh (PMI3400). Alternatively: (S)-Malate + Quinone <=> Oxaloacetate + Hydroquinone (R00361, EC 1.1.5.4). Catalysed by malate dehydrogenase (quinone): mqo (PMI1931).

Pyruvate oxidation, pyruvate => acetyl-CoA (module M00307, complete in this genome):
(1) Pyruvate + Thiamin diphosphate => 2-(alpha-Hydroxyethyl)thiamine diphosphate. Pyruvate + Thiamin diphosphate <=> 2-(alpha-Hydroxyethyl)thiamine diphosphate + CO2 (R00014, EC 1.2.4.1). Catalysed by pyruvate dehydrogenase E1 component: aceE (PMI2046).
(2) 2-(alpha-Hydroxyethyl)thiamine diphosphate + Enzyme N6-(lipoyl)lysine <=> [Dihydrolipoyllysine-residue acetyltransferase] S-acetyldihydrolipoyllysine + Thiamin diphosphate (R03270, EC 1.2.4.1). Catalysed by pyruvate dehydrogenase E1 component: aceE.
(3) [Dihydrolipoyllysine-residue acetyltransferase] S-acetyldihydrolipoyllysine <=> Acetyl-CoA + Enzyme N6-(dihydrolipoyl)lysine. Acetyl-CoA + Enzyme N6-(dihydrolipoyl)lysine <=> CoA + [Dihydrolipoyllysine-residue acetyltransferase] S-acetyldihydrolipoyllysine (R02569, EC 2.3.1.12). Catalysed by pyruvate dehydrogenase E2 component (dihydrolipoyllysine-residue acetyltransferase): aceF (PMI2045).
- Alternative to steps 1-3: Pyruvate => Acetyl-CoA. Pyruvate + CoA + NAD+ <=> Acetyl-CoA + CO2 + NADH + H+ (R00209, EC 1.2.1.104). Catalysed by pyruvate dehydrogenase E1 component: aceE; dihydrolipoyl dehydrogenase: lpdA; pyruvate dehydrogenase E2 component (dihydrolipoyllysine-residue acetyltransferase): aceF.
(4) Enzyme N6-(dihydrolipoyl)lysine <=> Enzyme N6-(lipoyl)lysine. Reaction R07618 (lpdA), as in step 6 of module M00009.

Further reactions:
- Oxaloacetate => Phosphoenolpyruvate. ATP + Oxaloacetate <=> ADP + Phosphoenolpyruvate + CO2 (R00341, EC 4.1.1.49). Catalysed by phosphoenolpyruvate carboxykinase (ATP): pckA (PMI3015).

Compounds on the reference map, across all species:
Pyruvate; Acetyl-CoA; 2-Oxoglutarate; Oxaloacetate; Succinate; Thiamin diphosphate; Phosphoenolpyruvate; Succinyl-CoA; Fumarate; (S)-Malate; Citrate; Isocitrate; cis-Aconitate; 2-(alpha-Hydroxyethyl)thiamine diphosphate; Oxalosuccinate; 3-Carboxy-1-hydroxypropyl-ThPP; Enzyme N6-(lipoyl)lysine; Enzyme N6-(dihydrolipoyl)lysine; [Dihydrolipoyllysine-residue succinyltransferase] S-succinyldihydrolipoyllysine; [Dihydrolipoyllysine-residue acetyltransferase] S-acetyldihydrolipoyllysine

Modules complete in this genome:
- Citrate cycle, first carbon oxidation, oxaloacetate => 2-oxoglutarate (M00010)
- Citrate cycle, second carbon oxidation, 2-oxoglutarate => oxaloacetate (M00011)
- Gluconeogenesis, oxaloacetate => fructose-6P (M00003)
- Citrate cycle (TCA cycle, Krebs cycle) (M00009)
- Pyruvate oxidation, pyruvate => acetyl-CoA (M00307)

Related pathways:
- Glycolysis / Gluconeogenesis; Ascorbate and aldarate metabolism; Fatty acid biosynthesis; Fatty acid degradation; Oxidative phosphorylation; Arginine biosynthesis; Alanine, aspartate and glutamate metabolism; Valine, leucine and isoleucine degradation; Tyrosine metabolism; D-Amino acid metabolism; Glyoxylate and dicarboxylate metabolism
